LPL_RA9 (Devlin-Moyer/macaw): UMP biosynthesis I
Organism: Lactiplantibacillus plantarum WCFS1
5 reactions and 10 genes.

1. carbamoyl phosphate synthase;carbamoyl-phosphate synthetase;glutamine-dependent carbamoyl-phosphate synthase;carbamoyl-phosphate synthase (glutamine-hydrolysing);carbamoyl phosphate synthetase, EC 6.3.5.5
   2 ATP + L-glutamine + hydrogencarbonate + H2O => 2 ADP + carbamoyl phosphate + L-glutamate + 2 H+ + phosphate  (system)
   Genes: lp_0526 or lp_0527 or lp_1783 or lp_1784 or lp_2700 or lp_2701

2. aspartate carbamoyltransferase;aspartate transcarbamylase, EC 2.1.3.2
   carbamoyl phosphate + L-aspartate <=> N-carbamoyl-L-aspartate + H+ + phosphate  (system)
   Genes: lp_2703

3. dihydrooratase;dihydroorotase, EC 3.5.2.3
   (S)-dihydroorotate + H2O <=> N-carbamoyl-L-aspartate + H+  (system)
   Genes: lp_2702

4. orotidine 5'-phosphate decarboxylase;orotidine-5'-phosphate decarboxylase, EC 4.1.1.23
   orotidine 5'-phosphate + H+ => CO2 + UMP  (system)
   Genes: lp_2698

5. orotate phosphoribosyltransferase, EC 2.4.2.10
   orotidine 5'-phosphate + diphosphate <=> orotate + 5-phospho-alpha-D-ribose 1-diphosphate  (system)
   Genes: lp_2697